2026097.4 (emmamglass/bacterialvaginosis_interactions): Transport
Organism: Bifidobacteriaceae bacterium VN002
67 reactions.
The model file names no subsystems; reactions are grouped by the subsystem or pathway that their identifiers have in BiGG, VMH, KEGG or MetaCyc, so a group may be only a fragment of its pathway.

- Oxaloacetate [extracellular] + Citrate [extracellular] ⇌ Citrate [cytosol] + Oxaloacetate [cytosol]. Dicarboxylate/tricarboxylate carrier (oaa:cit), no gene assigned.
- Oxaloacetate [extracellular] + L-Malate [extracellular] ⇌ Oxaloacetate [cytosol] + L-Malate [cytosol]. JM_Cre_572, no gene assigned.
- L-Prolinylglycine [extracellular] ⇌ L-Prolinylglycine [cytosol]. L-Prolinylglycine transport via diffusion (extracellular to periplasm), no gene assigned.
- Sulfite [extracellular] + 3 methymenaquinol 7 [extracellular] ⇌ 3 methylmenaquinone 7 [cytosol] + 3 H2O [cytosol] + H2S [cytosol]. Sulfite Reductase (methylmenaquinone), no gene assigned.
- methymenaquinol 7 [extracellular] + 2 Co3+ [extracellular] ⇌ 2 H+ [cytosol] + 2 Co2+ [cytosol] + methylmenaquinone 7 [cytosol]. Co(III) Reductase: S. oneidensis, no gene assigned.
- Co2+ [extracellular] ⇌ Co2+ [cytosol]. cobalt (Co+2) transport via diffusion (extracellular to periplasm), no gene assigned.
- 2 fe3 [extracellular] + methymenaquinol 7 [extracellular] ⇌ 2 H+ [cytosol] + 2 Fe2+ [cytosol] + methylmenaquinone 7 [cytosol]. Fe (III) Reductase (methylmenaquinone 7: 2H per 2 e-), no gene assigned.
- Tetrathionate [extracellular] + methymenaquinol 7 [extracellular] ⇌ 2 H2S2O3 [cytosol] + methylmenaquinone 7 [cytosol]. Tetrathionate Reductase, no gene assigned.
- Trithionate [extracellular] + Ubiquinol-8 [extracellular] ⇌ Ubiquinone-8 [cytosol] + Sulfite [cytosol] + H2S2O3 [cytosol]. Trithionate Reductase, no gene assigned.
- H2O [extracellular] + 2 Cytochrome c3+ [extracellular] + Sulfite [extracellular] ⇌ 2 Cytochrome c2+ [cytosol] + Sulfate [cytosol] + 3 H+ [cytosol]. L-Aspartate Oxidase, no gene assigned.
- 2 H+ [extracellular] + 2 Cytochrome c3+ [extracellular] + Ubiquinol-8 [extracellular] ⇌ 4 H+ [cytosol] + 2 Cytochrome c2+ [cytosol] + Ubiquinone-8 [cytosol]. cytochrome-c reductase (ubiquinol8: 4 protons translocated) (EC 1.10.2.2), no gene assigned.
- Acetyl-ACP [extracellular] ⇌ Acetyl-ACP [cytosol]. Acyl-[acyl-carrier-protein] transporter, mitochondrial, no gene assigned.
- hexadecanoyl-acp [extracellular] ⇌ hexadecanoyl-acp [cytosol]. Acyl-[acyl-carrier-protein] transporter, mitochondrial, no gene assigned.
- Celloheptaose [extracellular] ⇌ Celloheptaose [cytosol]. Trans-Rxnavi-26433.Ce.Brachyexp.Cpd0-1133_Cpd0-1133, no gene assigned.
- UDP-N-acetylglucosamine [extracellular] ⇌ UDP-N-acetylglucosamine [cytosol]. UDP-N-acetyl-D-glucosamine transport via diffusion (extracellular to periplasm), no gene assigned.
- Farnesylfarnesylgeraniol [extracellular] ⇌ Farnesylfarnesylgeraniol [cytosol]. all-trans-Octaprenyl diphosphate, no gene assigned.
- Sphinganine 1-phosphate [extracellular] ⇌ Sphinganine 1-phosphate [cytosol]. sphinganine 1-phosphate endoplasmic reticular transport, no gene assigned.
- L-alanine-D-glutamate-meso-2,6-diaminoheptanedioate-D-alanine [extracellular] ⇌ L-alanine-D-glutamate-meso-2,6-diaminoheptanedioate-D-alanine [cytosol]. LalaDgluMdapDala (pentapeptide) transport via diffusion (extracellular to periplasm), no gene assigned.
- 2 NADPH [cytosol] + O2 [cytosol] + 14 H+ [cytosol] → 12 H+ [extracellular] + 2 H2O [extracellular] + 2 NADP [cytosol]. Light_rxn_1, no gene assigned.
- Quinolinate [extracellular] ⇌ Quinolinate [cytosol]. Quinolinate reversible mitochondrial transport, no gene assigned.
- 3-Methyl-2-oxobutanoate [extracellular] ⇌ 3-Methyl-2-oxobutanoate [cytosol]. 3-methyl-2-oxobutanoate transport, diffusion, mitochondrial, no gene assigned.
- Malonyl-CoA [extracellular] ⇌ Malonyl-CoA [cytosol]. -, no gene assigned.
- (E)-Cinnamate [extracellular] ⇌ (E)-Cinnamate [cytosol]. TRANS-RXN0-466.cp, no gene assigned.
- 5-Methyltetrahydrofolate [extracellular] ⇌ 5-Methyltetrahydrofolate [cytosol]. 5-Methyltetrahydrofolate mitochondrial transport via diffusion, no gene assigned.
- L-ala-L-leu [extracellular] ⇌ L-ala-L-leu [cytosol]. Dipeptide transport (ala-leu), no gene assigned.
- Farnesyldiphosphate [extracellular] ⇌ Farnesyldiphosphate [cytosol]. farnesyl diphosphate transport (mitochondrial), no gene assigned.
- L-ala-L-his [extracellular] ⇌ L-ala-L-his [cytosol]. Dipeptide transport (ala-his), no gene assigned.
- TPP [extracellular] ⇌ TPP [cytosol]. Mitochondrial thiamine pyrophosphate carrier 1, no gene assigned.
- FADH2 [extracellular] ⇌ FADH2 [cytosol]. Intracellular_FADH2_transport, no gene assigned.
- Selenite [extracellular] + H2O [extracellular] + ATP [cytosol] ⇌ ADP [cytosol] + Phosphate [cytosol] + H+ [cytosol] + Selenite [cytosol]. TRANS-RXN0-479.cp, no gene assigned.
- 2 H+ [extracellular] + Mg [extracellular] ⇌ 2 H+ [cytosol] + Mg [cytosol]. magnesium (Mg+2) transport in/out via proton antiport (periplasm), no gene assigned.
- Selenocysteine [extracellular] ⇌ Selenocysteine [cytosol]. TRANS-RXN0-480.cp, no gene assigned.
- 3MOP [extracellular] ⇌ 3MOP [cytosol]. 3-Methyl-2-oxopentanoate transport, diffusion, mitochondrial, no gene assigned.
- tetracosanoate [extracellular] ⇌ tetracosanoate [cytosol]. fatty acid peroxisomal transport, no gene assigned.
- Tetradecenoyl-CoA [extracellular] + H2O [extracellular] + ATP [cytosol] ⇌ Tetradecenoyl-CoA [cytosol] + ADP [cytosol] + Phosphate [cytosol] + H+ [cytosol]. fatty acid peroxisomal transport via ABC system, no gene assigned.
- H2O [extracellular] ⇌ H2O [cytosol]. Trans-Rxnbwi-115401.Ce.Maizeexp.Oh_Oh, no gene assigned.
- Ca2+ [extracellular] + H+ [extracellular] ⇌ Ca2+ [cytosol] + H+ [cytosol]. calcium transport in/out via proton antiporter (EC 2.A.19.-.-), no gene assigned.
- Dethiobiotin [extracellular] ⇌ Dethiobiotin [cytosol]. Transport of dethiobiotin, mitochondrial, no gene assigned.
- 2 H+ [extracellular] + K+ [extracellular] ⇌ 2 H+ [cytosol] + K+ [cytosol]. electrogenic potassium:proton antiport, no gene assigned.
- L-met-L-ala [extracellular] ⇌ L-met-L-ala [cytosol]. Dipeptide transport (met-ala), no gene assigned.
- 2 Cl- [extracellular] + H+ [extracellular] ⇌ H+ [cytosol] + 2 Cl- [cytosol]. Chloride/Proton Antiport, no gene assigned.
- Ala-Ala [extracellular] ⇌ Ala-Ala [cytosol]. D-alanyl-D-alanine (DalaDala) transport via diffusion (extracellular to periplasm), no gene assigned.
- Mn2+ [extracellular] ⇌ Mn2+ [cytosol]. manganese transport in via permease (no H+), no gene assigned.
- dAMP [extracellular] ⇌ dAMP [cytosol]. dAMP transport via diffusion (extracellular to periplasm), no gene assigned.
- fructoselysine [extracellular] + H+ [extracellular] ⇌ H+ [cytosol] + fructoselysine [cytosol]. Fructoselysine transport via proton symport (periplasm), no gene assigned.
- Supraene [extracellular] ⇌ Supraene [cytosol]. squalene endoplamic reticular transport, no gene assigned.
- L-ala-L-gln [extracellular] ⇌ L-ala-L-gln [cytosol]. Dipeptide transport (ala-gln), no gene assigned.
- L-Lysine [extracellular] + H+ [extracellular] ⇌ L-Lysine [cytosol] + H+ [cytosol]. L-Lysine Transport Out Via Proton Antiport Reversible, no gene assigned.
- 2 L-Serine [extracellular] + 2 H+ [extracellular] ⇌ 2 L-Serine [cytosol] + 2 H+ [cytosol]. Cotransport of L-serine and H+, no gene assigned.
- 2 L-Alanine [extracellular] + 2 H+ [extracellular] ⇌ 2 L-Alanine [cytosol] + 2 H+ [cytosol]. Cotransport of L-alanine and H+, no gene assigned.
- N2 [extracellular] ⇌ N2 [cytosol]. Nitrogen exchange, diffusion, no gene assigned.
- 2 L-Methionine [extracellular] + 2 H+ [extracellular] ⇌ 2 L-Methionine [cytosol] + 2 H+ [cytosol]. Cotransport of L-methionine and H+, no gene assigned.
- L-Glutamate [extracellular] + L-Proline [extracellular] ⇌ L-Glutamate [cytosol] + L-Proline [cytosol]. -, no gene assigned.
- 2 Glycine [extracellular] + 2 H+ [extracellular] ⇌ 2 Glycine [cytosol] + 2 H+ [cytosol]. Cotransport of L-glycine and H+, no gene assigned.
- 2 H+ [extracellular] + 2 L-Leucine [extracellular] ⇌ 2 H+ [cytosol] + 2 L-Leucine [cytosol]. Cotransport of L-leucine and H+, no gene assigned.
- L-Threonine [extracellular] ⇌ L-Threonine [cytosol]. L-threonine transport via diffusion (extracellular to periplasm), no gene assigned.
- D-Glucose [extracellular] ⇌ D-Glucose [cytosol]. glucose transport via diffusion (extracellular to periplasm), no gene assigned.
- L-Arginine [extracellular] + L-Glutamine [extracellular] ⇌ L-Arginine [cytosol] + L-Glutamine [cytosol]. sodium independent glutamine/arginine exchange, no gene assigned.
- L-Aspartate [extracellular] + Na+ [extracellular] ⇌ L-Aspartate [cytosol] + Na+ [cytosol]. Aspartate:Na+ symporter, no gene assigned.
- L-Tryptophan [extracellular] ⇌ L-Tryptophan [cytosol]. tryptophan uptake, no gene assigned.
- 2 L-Phenylalanine [extracellular] + 2 H+ [extracellular] ⇌ 2 L-Phenylalanine [cytosol] + 2 H+ [cytosol]. Cotransport of L-phenylalanine and H+, no gene assigned.
- L-Valine [extracellular] + Na+ [extracellular] ⇌ L-Valine [cytosol] + Na+ [cytosol]. L-Valine Transport In Via Sodium Symport, no gene assigned.
- 2 H+ [extracellular] + 2 L-Histidine [extracellular] ⇌ 2 H+ [cytosol] + 2 L-Histidine [cytosol]. Cotransport of L-histidine and H+, no gene assigned.
- 2 H+ [extracellular] + 2 L-Cysteine [extracellular] ⇌ 2 H+ [cytosol] + 2 L-Cysteine [cytosol]. Cotransport of L-cysteine and H+, no gene assigned.
- L-Tyrosine [extracellular] ⇌ L-Tyrosine [cytosol]. L-tyrosine transport via diffusion (extracellular to periplasm), no gene assigned.
- H+ [extracellular] + L-Isoleucine [extracellular] ⇌ H+ [cytosol] + L-Isoleucine [cytosol]. Trans-Rxnbwi-115637.Ce.Maizeexp.Ile_Ile, no gene assigned.
- L-Asparagine [extracellular] ⇌ L-Asparagine [cytosol]. Trans-Rxnbwi-115362.Ce.Maizeexp.Asn_Asn, no gene assigned.